One subsystem of Brevundimonas-naejangsanensis (paromita98/RECONSTRUCTION-OF-GENOME-SCALE-METABOLIC-MODEL), a genome-scale metabolic model of Brevundimonas naejangsanensis: 7 reactions.

- H+ + O2 + NADPH + Phenol → H2O + NADP + Catechol in the cytosol. phenol,NADPH:oxogen oxidoreductase (2-hydroxylating) (EC 1.14.13.7), no gene assigned. KEGG R00815; MetaNetX MNXR106703.
- H+ + O2 + NADPH + Toluol → H2O + NADP + o-Cresol in the cytosol. Toluene,NADPH:oxogen oxidoreductase (2-hydroxylating) (EC 1.14.13.7), no gene assigned. KEGG R03560; MetaNetX MNXR108252.
- H+ + O2 + NADPH + o-Cresol → H2O + NADP + 3-Methylcatechol in the cytosol. o-Cresol,NADPH:oxogen oxidoreductase (2-hydroxylating) (EC 1.14.13.7), no gene assigned. KEGG R03608; MetaNetX MNXR108290.
- H+ + O2 + NADPH + m-Cresol → H2O + NADP + 3-Methylcatechol in the cytosol. 3-Cresol,NADPH:oxogen oxidoreductase (2-hydroxylating) (EC 1.14.13.7), no gene assigned. KEGG R03566; MetaNetX MNXR108257.
- H+ + O2 + NADPH + p-Cresol → H2O + NADP + 3-Methylcatechol in the cytosol. 4-Cresol,NADPH:oxogen oxidoreductase (2-hydroxylating) (EC 1.14.13.7), no gene assigned.
- H+ + O2 + NADPH + Resorcin → H2O + NADP + Hydroxyquinol in the cytosol. Resorcinol,NADPH:oxogen oxidoreductase (2-hydroxylating) (EC 1.14.13.7), no gene assigned. KEGG R05249; MetaNetX MNXR109424.
- H+ + O2 + NADPH + p-Cresol → H2O + NADP + 4-Methylcatechol in the cytosol. 4-Cresol,NADPH:oxogen oxidoreductase (2-hydroxylating) (EC 1.14.13.7), no gene assigned. KEGG R03568; MetaNetX MNXR108259.

Subsystem: phenol degradation I (aerobic)